# Biotin metabolism - Bartonella sp. WD16.2
KEGG pathway barw00780
Organism: Bartonella sp. WD16.2 (Prokaryotes > Bacteria > Alphaproteobacteria > Bartonella)
The steps and any description are KEGG's general ones. This genome's genes are matched to them by orthology.
Class: Metabolism > Metabolism of cofactors and vitamins

Biotin (vitamin H or vitamin B7) is the essential cofactor of biotin-dependent carboxylases, such as pyruvate carboxylase and acetyl-CoA carboxylase. Mammals cannot synthesize biotin, while in bacteria, fungi, and plants it is synthesized from pimelate thioester through different pathways. In E. coli and many organisms, pimelate thioester is derived from malonyl-ACP. The pathway starts with the methylation to malonyl-ACP methyl ester, followed by the fatty acid chain elongation cycle to form pimeloyl-ACP methyl ester, which is then demethylated to form pimeloyl-ACP. Pimeloyl-ACP is converted to biotin through the final four steps in the biotin bicyclic ring assembly, which are conserved among biotin-producing organisms. In B. subtilis, biotin is derived from pimeloyl-ACP formed by oxidative cleavage of long-chain acyl-ACPs. Some bacteria synthesize biotin from pimeloyl-CoA derived from pimelate. Biotin is covalently attached to biotin-dependent carboxylase by biotin protein ligase, also known as holocarboxylase synthase in mammals, to form an active holocarboxylase. After degradation of the biotinylated carboxylase into biocytin, it is further degraded by biotinidase to release free biotin, which is recycled in holocarboxylase synthesis. Biotin is catabolized by beta-oxidation of the valeric acid side chain or oxidation of sulfur in the heterocyclic ring.

## Pimeloyl-ACP biosynthesis, BioC-BioH pathway, malonyl-ACP => pimeloyl-ACP (module M00572, partly present)
(1) Malonyl-[acyl-carrier protein] => Malonyl-[acp] methyl ester. Reaction R09543. No gene is listed for this step.
(2) Malonyl-[acp] methyl ester => 3-Ketoglutaryl-[acp] methyl ester. Malonyl-[acp] methyl ester + Malonyl-[acyl-carrier protein] <=> 3-Ketoglutaryl-[acp] methyl ester + CO2 + Acyl-carrier protein (R10115, EC 2.3.1.179, 2.3.1.41). Catalysed by 3-oxoacyl-[acyl-carrier-protein] synthase I: BWD162_000110; 3-oxoacyl-[acyl-carrier-protein] synthase II: BWD162_004730, BWD162_004740, BWD162_003470.
(3) 3-Ketoglutaryl-[acp] methyl ester => 3-Hydroxyglutaryl-[acp] methyl ester. 3-Ketoglutaryl-[acp] methyl ester + NADPH + H+ <=> 3-Hydroxyglutaryl-[acp] methyl ester + NADP+ (R10116, EC 1.1.1.100). Catalysed by 3-oxoacyl-[acyl-carrier protein] reductase: BWD162_003450.
(4) 3-Hydroxyglutaryl-[acp] methyl ester => Enoylglutaryl-[acp] methyl ester. 3-Hydroxyglutaryl-[acp] methyl ester <=> Enoylglutaryl-[acp] methyl ester + H2O (R10117, EC 4.2.1.59). Catalysed by 3-hydroxyacyl-[acyl-carrier-protein] dehydratase: BWD162_004400.
(5) Enoylglutaryl-[acp] methyl ester => Glutaryl-[acp] methyl ester. Enoylglutaryl-[acp] methyl ester + NADPH + H+ <=> Glutaryl-[acp] methyl ester + NADP+ (R10118, EC 1.3.1.10). Catalysed by enoyl-[acyl-carrier protein] reductase I: BWD162_002470, BWD162_000090.
(6) Glutaryl-[acp] methyl ester => 3-Ketopimeloyl-[acp] methyl ester. Glutaryl-[acp] methyl ester + Malonyl-[acyl-carrier protein] <=> 3-Ketopimeloyl-[acp] methyl ester + CO2 + Acyl-carrier protein (R10119, EC 2.3.1.179, 2.3.1.41). Catalysed by 3-oxoacyl-[acyl-carrier-protein] synthase I: BWD162_000110; 3-oxoacyl-[acyl-carrier-protein] synthase II: BWD162_004730, BWD162_004740, BWD162_003470.
(7) 3-Ketopimeloyl-[acp] methyl ester => 3-Hydroxypimeloyl-[acp] methyl ester. 3-Ketopimeloyl-[acp] methyl ester + NADPH + H+ <=> 3-Hydroxypimeloyl-[acp] methyl ester + NADP+ (R10120, EC 1.1.1.100). Catalysed by 3-oxoacyl-[acyl-carrier protein] reductase: BWD162_003450.
(8) 3-Hydroxypimeloyl-[acp] methyl ester => Enoylpimeloyl-[acp] methyl ester. 3-Hydroxypimeloyl-[acp] methyl ester <=> Enoylpimeloyl-[acp] methyl ester + H2O (R10121, EC 4.2.1.59). Catalysed by 3-hydroxyacyl-[acyl-carrier-protein] dehydratase: BWD162_004400.
(9) Enoylpimeloyl-[acp] methyl ester => Pimeloyl-[acyl-carrier protein] methyl ester. Enoylpimeloyl-[acp] methyl ester + NADPH + H+ <=> Pimeloyl-[acyl-carrier protein] methyl ester + NADP+ (R10122, EC 1.3.1.10). Catalysed by enoyl-[acyl-carrier protein] reductase I: BWD162_002470, BWD162_000090.
(10) Pimeloyl-[acyl-carrier protein] methyl ester => Pimeloyl-[acyl-carrier protein]. Reaction R09725. No gene is listed for this step.

## Further reactions
Biotin => Biotinyl-5'-AMP. ATP + Biotin <=> Diphosphate + Biotinyl-5'-AMP (R01074, EC 6.3.4.15). Catalysed by BirA family transcriptional regulator, biotin operon repressor / biotin---[acetyl-CoA-carboxylase] ligase: BWD162_006910.
Biotinyl-5'-AMP => Holo-[carboxylase]. Biotinyl-5'-AMP + Apo-[carboxylase] <=> AMP + Holo-[carboxylase] (R05145, EC 6.3.4.15). Catalysed by BirA family transcriptional regulator, biotin operon repressor / biotin---[acetyl-CoA-carboxylase] ligase: BWD162_006910.
